Cholesterol metabolism in Homo sapiens
Subsystem of ecModel (SysBioChalmers/EnzymeConstrained_humanModels), a genome-scale metabolic model of Homo sapiens. It holds 119 reactions and 33 genes.
The model file names no subsystems; reactions are grouped by the subsystem or pathway that their identifiers have in BiGG, VMH, KEGG or MetaCyc, so a group may be only a fragment of its pathway.

1. (arm) (arm_HMR_1437)
   acetoacetyl-CoA + acetyl-CoA + H2O => pmet_HMR_1437  (cytosol)
   Genes: HMGCS1 or HMGCS2

2. (No1) (HMR_1451No1)
   (R)-5-diphosphomevalonate [cytosol] + ATP [cytosol] + 6.17284e-05 prot_P53602 [extracellular] => ADP [cytosol] + CO2 [cytosol] + isopentenyl-pPP [cytosol] + Pi [cytosol]
   Genes: MVD

3. (arm) (arm_HMR_1457)
   dimethylallyl-PP + isopentenyl-pPP => pmet_HMR_1457  (cytosol)
   Genes: GGPS1 or FDPS

4. (arm) (arm_HMR_1460)
   geranyl-PP + isopentenyl-pPP => pmet_HMR_1460  (cytosol)
   Genes: GGPS1 or FDPS

5. (No1) (HMR_1531No1)
   H+ [cytosol] + NADH [cytosol] + O2 [cytosol] + provitamin D3 [cytosol] + 0.00380518 prot_Q02318 [extracellular] => 27alpha-hydroxy-7-dehydrocholesterol [cytosol] + H2O [cytosol] + NAD+ [cytosol]
   Genes: CYP27A1

6. (No1) (HMR_1570No1)
   H+ [cytosol] + NADPH [cytosol] + zymosterol [cytosol] + 0.00162443 prot_Q15392 [extracellular] => cholestenol [cytosol] + NADP+ [cytosol]
   Genes: DHCR24

7. (No1) (HMR_1576No1)
   acetoacetate [mitochondria] + ATP [mitochondria] + CoA [mitochondria] + 6.33714e-05 prot_Q86V21 [extracellular] => acetoacetyl-CoA [mitochondria] + AMP [mitochondria] + PPi [mitochondria]
   Genes: AACS

8. (arm) (arm_HMR_1577)
   HMG-CoA => pmet_HMR_1577  (mitochondria)
   Genes: HMGCL or HMGCLL1

9. (No1) (HMR_4630No1)
   2 H+ [peroxisome] + HMG-CoA [peroxisome] + 2 NADPH [peroxisome] + 0.0120773 prot_P04035 [extracellular] => (R)-mevalonate [peroxisome] + CoA [peroxisome] + 2 NADP+ [peroxisome]
   Genes: HMGCR

10. Mevalonate Kinase (ATP) (No1) (MEVK1xNo1)
   (R)-mevalonate [peroxisome] + ATP [peroxisome] + 1.26839e-05 prot_Q03426 [extracellular] => ADP [peroxisome] + H+ [peroxisome] + (R)-5-phosphomevalonate [peroxisome]
   Genes: MVK

11. Phosphomevalonate Kinase (No1) (PMEVKxNo1)
   ATP [peroxisome] + (R)-5-phosphomevalonate [peroxisome] + 8.16993e-05 prot_Q15126 [extracellular] => ADP [peroxisome] + (R)-5-diphosphomevalonate [peroxisome]
   Genes: PMVK

12. Diphosphomevalonate Decarboxylase (No1) (DPMVDxNo1)
   ATP [peroxisome] + (R)-5-diphosphomevalonate [peroxisome] + 6.17284e-05 prot_P53602 [extracellular] => ADP [peroxisome] + CO2 [peroxisome] + isopentenyl-pPP [peroxisome] + Pi [peroxisome]
   Genes: MVD

13. Dimethylallyltranstransferase (No1) (DMATTxNo1)
   isopentenyl-pPP [peroxisome] + dimethylallyl-PP [peroxisome] + 0.000244279 prot_P14324 [extracellular] => PPi [peroxisome] + geranyl-PP [peroxisome]
   Genes: FDPS

14. Geranyltranstransferase (No1) (GRTTxNo1)
   isopentenyl-pPP [peroxisome] + geranyl-PP [peroxisome] + 0.000244279 prot_P14324 [extracellular] => PPi [peroxisome] + farnesyl-PP [peroxisome]
   Genes: FDPS

15. Isopentenyl-Diphosphate D-Isomerase (arm) (arm_IPDDIx)
   isopentenyl-pPP => pmet_IPDDIx  (peroxisome)
   Genes: IDI1 or IDI2

16. 7-Dehydrocholesterol Reductase (No1) (DHCR72rNo1)
   H+ [endoplasmic reticulum] + NADPH [endoplasmic reticulum] + provitamin D3 [endoplasmic reticulum] + 0.505472 prot_Q9UBM7 [extracellular] => cholesterol [endoplasmic reticulum] + NADP+ [endoplasmic reticulum]
   Genes: DHCR7

17. Hydroxymethylglutaryl Coenzyme A Lyase (No1) (HMGLxNo1)
   HMG-CoA [peroxisome] + 0.00218723 prot_P35914 [extracellular] => acetyl-CoA [peroxisome] + acetoacetate [peroxisome]
   Genes: HMGCL

18. (reversible) (No1) (HMR_3105_REVNo1)
   2 acetyl-CoA [peroxisome] + 3.08642e-07 prot_Q9BWD1 [extracellular] => acetoacetyl-CoA [peroxisome] + CoA [peroxisome]
   Genes: ACAT2

19. (No1) (HMR_3105No1)
   acetoacetyl-CoA [peroxisome] + CoA [peroxisome] + 9.4162e-06 prot_Q9BWD1 [extracellular] => 2 acetyl-CoA [peroxisome]
   Genes: ACAT2

20. Cytochrome P450 Lanosterol 14-Alpha-Demethylase (NADP) (No1) (LNS14DMNo1)
   2 H+ [cytosol] + lanosterol [cytosol] + 3 NADPH [cytosol] + 3 O2 [cytosol] + 6.53595e-05 prot_P98187 [extracellular] => 4,4-dimethyl-5alpha-cholesta-8,14,24-trien-3beta-ol [cytosol] + formate [cytosol] + 4 H2O [cytosol] + 3 NADP+ [cytosol]
   Genes: CYP4F8

21. Sterol O-Acyltransferase (Acyl-Coenzyme A: Cholesterol Acyltransferase) 1 (No1) (SOAT11No1)
   cholesterol [cytosol] + R Group 1 Coenzyme A [cytosol] + 2.68998e-08 prot_P35610 [extracellular] => CoA [cytosol] + Cholesterol Ester [cytosol]
   Genes: SOAT1

22. Sterol O-Acyltransferase (Acyl-Coenzyme A: Cholesterol Acyltransferase) 1 (No1) (SOAT12No1)
   cholesterol [cytosol] + R Group 2 Coenzyme A [cytosol] + 2.68998e-08 prot_P35610 [extracellular] => CoA [cytosol] + Cholesterol Ester [cytosol]
   Genes: SOAT1

23. Esterification of Cholesterol to Cholesterol Ester (arm) (arm_CHOLESACATc)
   cholesterol + R Total Coenzyme A => pmet_CHOLESACATc  (cytosol)
   Genes: SOAT1 or SOAT2

24. Lecithin-Cholesterol Acyltransferase, Formation of 1-Myristoylglycerophosphocholine (No1) (LCAT10eNo1)
   cholesterol + PC-LD pool + 3.31016e-06 prot_P04180 => cholesterol-ester pool + 1-Myristoylglycerophosphocholine  (extracellular)
   Genes: LCAT

25. Lecithin-Cholesterol Acyltransferase, Formation of 1-Oleoylglycerophosphocholine (Delta 9) (No1) (LCAT11eNo1)
   cholesterol + PC-LD pool + 3.31016e-06 prot_P04180 => cholesterol-ester pool + 1-Oleoylglycerophosphocholine (Delta 9)  (extracellular)
   Genes: LCAT

26. Lecithin-Cholesterol Acyltransferase, Formation of 1-Oleoylglycerophosphoethanolamine (Delta 9) (No1) (LCAT12eNo1)
   cholesterol + PE-LD pool + 3.31016e-06 prot_P04180 => cholesterol-ester pool + 1-Oleoylglycerophosphoethanolamine (Delta 9)  (extracellular)
   Genes: LCAT

27. Lecithin-Cholesterol Acyltransferase, Formation of 1-Palmitoleoylglycerophosphocholine (Delta 9) (No1) (LCAT13eNo1)
   cholesterol + PC-LD pool + 3.31016e-06 prot_P04180 => cholesterol-ester pool + 1-Palmitoleoylglycerophosphocholine (Delta 9)  (extracellular)
   Genes: LCAT

28. Lecithin-Cholesterol Acyltransferase, Formation of 1-Palmitoylglycerophosphocholine (No1) (LCAT14eNo1)
   cholesterol + PC-LD pool + 3.31016e-06 prot_P04180 => cholesterol-ester pool + 1-Palmitoylglycerophosphocholine  (extracellular)
   Genes: LCAT

29. Lecithin-Cholesterol Acyltransferase, Formation of 1-Palmitoylglycerophosphoethanolamine (No1) (LCAT54eNo1)
   cholesterol + PE-LD pool + 3.31016e-06 prot_P04180 => cholesterol-ester pool + 1-Palmitoylglycerophosphoethanolamine  (extracellular)
   Genes: LCAT

30. Lecithin-Cholesterol Acyltransferase, Formation of 1-Palmitoylglycerophosphoinositol (No1) (LCAT55eNo1)
   cholesterol + PI pool + 3.31016e-06 prot_P04180 => cholesterol-ester pool + 1-Palmitoylglycerophosphoinositol  (extracellular)
   Genes: LCAT

31. Lecithin-Cholesterol Acyltransferase, Formation of 1-Stearoylglycerophosphocholine (No1) (LCAT15eNo1)
   cholesterol + PC-LD pool + 3.31016e-06 prot_P04180 => cholesterol-ester pool + 1-Stearoylglycerophosphocholine  (extracellular)
   Genes: LCAT

32. Lecithin-Cholesterol Acyltransferase, Formation of 1-Stearoylglycerophosphoethanolamine (No1) (LCAT16eNo1)
   cholesterol + PE-LD pool + 3.31016e-06 prot_P04180 => cholesterol-ester pool + 1-Stearoylglycerophosphoethanolamine  (extracellular)
   Genes: LCAT

33. Lecithin-Cholesterol Acyltransferase, Formation of 1-Stearoylglycerophosphoinositol (No1) (LCAT17eNo1)
   cholesterol + PI pool + 3.31016e-06 prot_P04180 => cholesterol-ester pool + 1-Stearoylglycerophosphoinositol  (extracellular)
   Genes: LCAT

34. Lecithin-Cholesterol Acyltransferase, Formation of 2-Linoleoylglycerophosphocholine (No1) (LCAT18eNo1)
   cholesterol + PC-LD pool + 3.31016e-06 prot_P04180 => cholesterol-ester pool + 2-Linoleoylglycerophosphocholine  (extracellular)
   Genes: LCAT

35. Lecithin-Cholesterol Acyltransferase, Formation of 2-Linoleoylglycerophosphoethanolamine (No1) (LCAT19eNo1)
   cholesterol + PE-LD pool + 3.31016e-06 prot_P04180 => cholesterol-ester pool + 2-Linoleoylglycerophosphoethanolamine  (extracellular)
   Genes: LCAT

36. Lecithin-Cholesterol Acyltransferase, Formation of 2-Oleoylglycerophosphocholine (No1) (LCAT20eNo1)
   cholesterol + PC-LD pool + 3.31016e-06 prot_P04180 => cholesterol-ester pool + 2-Oleoylglycerophosphocholine  (extracellular)
   Genes: LCAT

37. Lecithin-Cholesterol Acyltransferase, Formation of 2-Palmitoylglycerophosphocholine (No1) (LCAT21eNo1)
   cholesterol + PC-LD pool + 3.31016e-06 prot_P04180 => cholesterol-ester pool + 2-Palmitoylglycerophosphocholine  (extracellular)
   Genes: LCAT

38. Lecithin-Cholesterol Acyltransferase, Formation of 2-Stearoylglycerophosphocholine (No1) (LCAT22eNo1)
   cholesterol + PC-LD pool + 3.31016e-06 prot_P04180 => cholesterol-ester pool + 2-Stearoylglycerophosphocholine  (extracellular)
   Genes: LCAT

39. Lecithin-Cholesterol Acyltransferase, Formation of Cholesterol-Ester (18:3) (No1) (LCAT23eNo1)
   cholesterol + PC-LD pool + 3.31016e-06 prot_P04180 => 2-lysolecithin pool + 1-Gamma-Linolenoyl-Cholesterol, Cholesterol-Ester (18:3, Delta 6, 9, 12)  (extracellular)
   Genes: LCAT

40. Lecithin-Cholesterol Acyltransferase, Formation of Cholesterol-Ester (18:1) (No1) (LCAT25eNo1)
   cholesterol + PC-LD pool + 3.31016e-06 prot_P04180 => 2-lysolecithin pool + 1-Vaccenoyl-Cholesterol, Cholesterol-Ester (18:1, Delta 11)  (extracellular)
   Genes: LCAT

41. Lecithin-Cholesterol Acyltransferase, Formation of Cholesterol-Ester (20:5) (No1) (LCAT26eNo1)
   cholesterol + PC-LD pool + 3.31016e-06 prot_P04180 => 2-lysolecithin pool + 1-Timnodnoyl-Cholesterol, Cholesterol-Ester (20:5, Delta 5,8,11,14,17)  (extracellular)
   Genes: LCAT

42. Lecithin-Cholesterol Acyltransferase, Formation of Cholesterol-Ester (20:4) (No1) (LCAT27eNo1)
   cholesterol + PC-LD pool + 3.31016e-06 prot_P04180 => 2-lysolecithin pool + Cholesteryl Arachidonate, Cholesterol-Ester (20:4, Delta 5,8,11,14)  (extracellular)
   Genes: LCAT

43. Lecithin-Cholesterol Acyltransferase, Formation of Cholesterol-Ester (22:6) (No1) (LCAT28eNo1)
   cholesterol + PC-LD pool + 3.31016e-06 prot_P04180 => 2-lysolecithin pool + Cholesteryl Docosahexanoate, Cholesterol-Ester (22:6, Delta 4,7,10,13,16,19)  (extracellular)
   Genes: LCAT

44. Lecithin-Cholesterol Acyltransferase, Formation of 1-Pentadecanoylglycerophosphocholine (No1) (LCAT29eNo1)
   cholesterol + PC-LD pool + 3.31016e-06 prot_P04180 => cholesterol-ester pool + 1-Pentadecanoylglycerophosphocholine, Sn1-Lpc (15:0)  (extracellular)
   Genes: LCAT

45. Lecithin-Cholesterol Acyltransferase, Formation of 1-Arachidonoylglycerophosphocholine (No1) (LCAT2eNo1)
   cholesterol + PC-LD pool + 3.31016e-06 prot_P04180 => cholesterol-ester pool + 1-Arachidonoyl-Glycero-3-Phosphocholine  (extracellular)
   Genes: LCAT

46. Lecithin-Cholesterol Acyltransferase, Formation of 1-Octadeca-Trienoylglycerophosphocholine (No1) (LCAT30eNo1)
   cholesterol + PC-LD pool + 3.31016e-06 prot_P04180 => cholesterol-ester pool + 1-Octadeca-Trienoylglycerophosphocholine, Sn1-Lpc (18:3, Delta 9, 12, 15)  (extracellular)
   Genes: LCAT

47. Lecithin-Cholesterol Acyltransferase, Formation of 1-Octadeca-Trienoylglycerophosphocholine (Delta 6, 9, 12) (No1) (LCAT31eNo1)
   cholesterol + PC-LD pool + 3.31016e-06 prot_P04180 => cholesterol-ester pool + 1-Octadeca-Trienoylglycerophosphocholine, Sn1-Lpc (18:3, Delta 6, 9, 12)  (extracellular)
   Genes: LCAT

48. Lecithin-Cholesterol Acyltransferase, Formation of 1-NoNADecanoylglycerophosphocholine (No1) (LCAT32eNo1)
   cholesterol + PC-LD pool + 3.31016e-06 prot_P04180 => cholesterol-ester pool + 1-Nonadecanoylglycerophosphocholine, Sn1-Lpc (19:0)  (extracellular)
   Genes: LCAT

49. Lecithin-Cholesterol Acyltransferase, Formation of 1-Eicosenoylglycerophosphocholine (Delta 11) (No1) (LCAT33eNo1)
   cholesterol + PC-LD pool + 3.31016e-06 prot_P04180 => cholesterol-ester pool + 1-Eicosenoylglycerophosphocholine (Delta 11) ,Sn1-Lpc (20:1)  (extracellular)
   Genes: LCAT

50. Lecithin-Cholesterol Acyltransferase, Formation of 1-Eicosatetraenoylglycerophosphocholine (Delta 8, 11, 14, 17) (No1) (LCAT34eNo1)
   cholesterol + PC-LD pool + 3.31016e-06 prot_P04180 => cholesterol-ester pool + 1-Eicosatetraenoylglycerophosphocholine (Delta 8, 11, 14, 17), Sn1-Lpc (20:4)  (extracellular)
   Genes: LCAT

51. Lecithin-Cholesterol Acyltransferase, Formation of 1-Eicosapentenoylglycerophosphocholine (Delta 5, 8, 11, 14, 17) (No1) (LCAT35eNo1)
   cholesterol + PC-LD pool + 3.31016e-06 prot_P04180 => cholesterol-ester pool + 1-Eicosapentenoylglycerophosphocholine (Delta 5, 8, 11, 14, 17), Sn1-Lpc (20:5)  (extracellular)
   Genes: LCAT

52. Lecithin-Cholesterol Acyltransferase, Formation of 1-Docosatetraenoylglycerophosphocholine (Delta 7, 10, 13, 16) (No1) (LCAT36eNo1)
   cholesterol + PC-LD pool + 3.31016e-06 prot_P04180 => cholesterol-ester pool + 1-Docosatetraenoylglycerophosphocholine (Delta 7, 10, 13, 16), Sn1-Lpc (22:4)  (extracellular)
   Genes: LCAT

53. Lecithin-Cholesterol Acyltransferase, Formation of 1-Docosapentenoylglycerophosphocholine (Delta 7, 10, 13, 16, 19) (No1) (LCAT37eNo1)
   cholesterol + PC-LD pool + 3.31016e-06 prot_P04180 => cholesterol-ester pool + 1-Docosapentenoylglycerophosphocholine (Delta 7, 10, 13, 16, 19), Sn1-Lpc (22:5)-W3  (extracellular)
   Genes: LCAT

54. Lecithin-Cholesterol Acyltransferase, Formation of 1-Docosapentenoylglycerophosphocholine (Delta 4, 7, 10, 13, 16) (No1) (LCAT38eNo1)
   cholesterol + PC-LD pool + 3.31016e-06 prot_P04180 => cholesterol-ester pool + 1-Docosapentenoylglycerophosphocholine (Delta 4, 7, 10, 13, 16), Sn1-Lpc (22:5)-W6  (extracellular)
   Genes: LCAT

55. Lecithin-Cholesterol Acyltransferase, Formation of 1-Docosahexenoylglycerophosphocholine (Delta 4, 7, 10, 13, 16, 19) (No1) (LCAT39eNo1)
   cholesterol + PC-LD pool + 3.31016e-06 prot_P04180 => cholesterol-ester pool + 1-Docosahexenoylglycerophosphocholine (Delta 4, 7, 10, 13, 16, 19), Sn1-Lpc (22:6)  (extracellular)
   Genes: LCAT

56. Lecithin-Cholesterol Acyltransferase, Formation of 1-Arachidonoylglycerophosphoethanolamine (No1) (LCAT3eNo1)
   cholesterol + PE-LD pool + 3.31016e-06 prot_P04180 => cholesterol-ester pool + 1-Arachidonoyl-Sn-Glycero-3-Phosphoethanolamine  (extracellular)
   Genes: LCAT

57. Lecithin-Cholesterol Acyltransferase, Formation of 1-Eicosatrienoylglycerophosphoethanolamine (Delta 11, 14, 17) (No1) (LCAT40eNo1)
   cholesterol + PE-LD pool + 3.31016e-06 prot_P04180 => cholesterol-ester pool + 1-Eicosatrienoylglycerophosphoethanolamine (Delta 11, 14, 17), Lpe (20:3)  (extracellular)
   Genes: LCAT

58. Lecithin-Cholesterol Acyltransferase, Formation of 1-Docosahexenoylglyceroethanolamine (Delta 4, 7, 10, 13, 16, 19) (No1) (LCAT41eNo1)
   cholesterol + PE-LD pool + 3.31016e-06 prot_P04180 => cholesterol-ester pool + 1-Docosahexenoylglyceroethanolamine (Delta 4, 7, 10, 13, 16, 19), Lpe (22:6)  (extracellular)
   Genes: LCAT

59. Lecithin-Cholesterol Acyltransferase, Formation of 1-Docosatetraenoyglycerophosphoethanolamine (22:4, Delta 7, 10, 13, 16) (No1) (LCAT42eNo1)
   cholesterol + PE-LD pool + 3.31016e-06 prot_P04180 => cholesterol-ester pool + 1-Docosatetraenoyglycerophosphoethanolamine (22:4, Delta 7, 10, 13, 16)  (extracellular)
   Genes: LCAT

60. Lecithin-Cholesterol Acyltransferase, Formation of 1-Dihomo-Linolenoylglycerophosphoethanolamine (20:3, Delta 8, 11, 14) (No1) (LCAT43eNo1)
   cholesterol + PE-LD pool + 3.31016e-06 prot_P04180 => cholesterol-ester pool + 1-Dihomo-Linolenoylglycerophosphoethanolamine (20:3, Delta 8, 11, 14)  (extracellular)
   Genes: LCAT

61. Lecithin-Cholesterol Acyltransferase, Formation of 1-Didecanoylglycerophosphoethanolamine (C12:0 Pe) (No1) (LCAT44eNo1)
   cholesterol + PE-LD pool + 3.31016e-06 prot_P04180 => cholesterol-ester pool + 1-Didecanoylglycerophosphoethanolamine (C12:0 Pe)  (extracellular)
   Genes: LCAT

62. Lecithin-Cholesterol Acyltransferase, Formation of 1-Myristoylglycerophosphoethanolamine (C14:0 Pe) (No1) (LCAT45eNo1)
   cholesterol + PE-LD pool + 3.31016e-06 prot_P04180 => cholesterol-ester pool + 1-Myristoylglycerophosphoethanolamine (C14:0 Pe)  (extracellular)
   Genes: LCAT

63. Lecithin-Cholesterol Acyltransferase, Formation of 1-Hexadecenoylglycerophosphoethanolamine (C16:1 Pe, Delta 9) (No1) (LCAT56eNo1)
   cholesterol + PE-LD pool + 3.31016e-06 prot_P04180 => cholesterol-ester pool + 1-Hexadecenoylglycerophosphoethanolamine (C16:1 Pe, Delta 9)  (extracellular)
   Genes: LCAT

64. Lecithin-Cholesterol Acyltransferase, Formation of 1-Tridecanoylglycerophosphoethanolamine (C13:0 Pe) (No1) (LCAT46eNo1)
   cholesterol + PE-LD pool + 3.31016e-06 prot_P04180 => cholesterol-ester pool + 1-Tridecanoylglycerophosphoethanolamine (C13:0 Pe)  (extracellular)
   Genes: LCAT

65. Lecithin-Cholesterol Acyltransferase, Formation of 1-Pentadecanoylglycerophosphoethanolamine (C15:0 Pe) (No1) (LCAT47eNo1)
   cholesterol + PE-LD pool + 3.31016e-06 prot_P04180 => cholesterol-ester pool + 1-Pentadecanoylglycerophosphoethanolamine (C15:0 Pe)  (extracellular)
   Genes: LCAT

66. Lecithin-Cholesterol Acyltransferase, Formation of 1-Heptadecanoylglycerophosphoethanolamine (C17:0 Pe) (No1) (LCAT48eNo1)
   cholesterol + PE-LD pool + 3.31016e-06 prot_P04180 => cholesterol-ester pool + 1-Heptadecanoylglycerophosphoethanolamine (C17:0 Pe)  (extracellular)
   Genes: LCAT

67. Lecithin-Cholesterol Acyltransferase, Formation of 1-Dihomo-Linolenoylglycerophosphocholine (20:3, Delta 8, 11, 14) (No1) (LCAT49eNo1)
   cholesterol + PC-LD pool + 3.31016e-06 prot_P04180 => cholesterol-ester pool + 1-Dihomo-Linolenoylglycerophosphocholine (20:3, Delta 8, 11, 14), Lysopc A C20:3  (extracellular)
   Genes: LCAT

68. Lecithin-Cholesterol Acyltransferase, Formation of 1-Arachidonoylglycerophosphoinositol (No1) (LCAT4eNo1)
   cholesterol + PI pool + 3.31016e-06 prot_P04180 => cholesterol-ester pool + 1-Arachidonoylglycerophosphoinositol  (extracellular)
   Genes: LCAT

69. Lecithin-Cholesterol Acyltransferase, Formation of 1-1-Lignocericylglycerophosphocholine (24:0) (No1) (LCAT50eNo1)
   cholesterol + PC-LD pool + 3.31016e-06 prot_P04180 => cholesterol-ester pool + 1-Lignocericylglycerophosphocholine (24:0), Lysopc A C24  (extracellular)
   Genes: LCAT

70. Lecithin-Cholesterol Acyltransferase, Formation of Lysopc A C26:1 (Delta 5) (No1) (LCAT51eNo1)
   cholesterol + PC-LD pool + 3.31016e-06 prot_P04180 => cholesterol-ester pool + Lysopc A C26:1 (Delta 5)  (extracellular)
   Genes: LCAT

71. Lecithin-Cholesterol Acyltransferase, Formation of Lysopc A C28:1 (Delta 5) (No1) (LCAT52eNo1)
   cholesterol + PC-LD pool + 3.31016e-06 prot_P04180 => cholesterol-ester pool + Lysopc A C28:1 (Delta 5)  (extracellular)
   Genes: LCAT

72. Lecithin-Cholesterol Acyltransferase, Formation of Lysopc A C28:0 (No1) (LCAT53eNo1)
   cholesterol + PC-LD pool + 3.31016e-06 prot_P04180 => cholesterol-ester pool + Lysopc A C28:0  (extracellular)
   Genes: LCAT

73. Lecithin-Cholesterol Acyltransferase, Formation of 1-Docosahexaenoylglycerophosphocholine (No1) (LCAT57eNo1)
   cholesterol + PC-LD pool + 3.31016e-06 prot_P04180 => cholesterol-ester pool + 1-Docosahexaenoylglycerophosphocholine  (extracellular)
   Genes: LCAT

74. Lecithin-Cholesterol Acyltransferase, Formation of 1-Eicosadienoylglycerophosphocholine (Delta 11, 14) (No1) (LCAT5eNo1)
   cholesterol + PC-LD pool + 3.31016e-06 prot_P04180 => cholesterol-ester pool + 1-Eicosadienoylglycerophosphocholine (Delta 11,14)  (extracellular)
   Genes: LCAT

75. Lecithin-Cholesterol Acyltransferase, Formation of 1-Eicosatrienoylglycerophosphocholine (Delta 11, 14, 17) (No1) (LCAT6eNo1)
   cholesterol + PC-LD pool + 3.31016e-06 prot_P04180 => cholesterol-ester pool + 1-Eicosatrienoylglycerophosphocholine (Delta 11, 14, 17)  (extracellular)
   Genes: LCAT

76. Lecithin-Cholesterol Acyltransferase, Formation of 1-Heptadecanoylglycerophosphocholine (No1) (LCAT7eNo1)
   cholesterol + PC-LD pool + 3.31016e-06 prot_P04180 => cholesterol-ester pool + 1-Heptadecanoylglycerophosphocholine  (extracellular)
   Genes: LCAT

77. Lecithin-Cholesterol Acyltransferase, Formation of 1-Linoleoylglycerophosphocholine (Delta 9, 12) (No1) (LCAT8eNo1)
   cholesterol + PC-LD pool + 3.31016e-06 prot_P04180 => cholesterol-ester pool + 1-Linoleoylglycerophosphocholine (Delta 9,12)  (extracellular)
   Genes: LCAT

78. Lecithin-Cholesterol Acyltransferase, Formation of 1-Linoleoylglycerophosphoethanolamine (Delta 9, 12) (No1) (LCAT9eNo1)
   cholesterol + PE-LD pool + 3.31016e-06 prot_P04180 => cholesterol-ester pool + 1-Linoleoylglycerophosphoethanolamine (Delta 9,12)  (extracellular)
   Genes: LCAT

79. Hydrolysis of 1-Gamma-Linolenoyl-Cholesterol, Cholesterol-Ester (18:3, Delta 6, 9, 12) (No1) (XOLEST183CEHNo1)
   H2O [lysosome] + 1-Gamma-Linolenoyl-Cholesterol, Cholesterol-Ester (18:3, Delta 6, 9, 12) [lysosome] + 6.70216e-07 prot_P38571 [extracellular] => cholesterol [lysosome] + gamma-linolenate [lysosome] + H+ [lysosome]
   Genes: LIPA

80. Hydrolysis of 1-Linoleoyl-Cholesterol, Cholesterol-Ester (18:2, Delta 9, 12) (No1) (XOLEST182CEHNo1)
   H2O [lysosome] + 1-Linoleoyl-Cholesterol, Cholesterol-Ester (18:2, Delta 9, 12) [lysosome] + 6.70216e-07 prot_P38571 [extracellular] => cholesterol [lysosome] + H+ [lysosome] + linoleate [lysosome]
   Genes: LIPA

81. Hydrolysis of 1-Vaccenoyl-Cholesterol, Cholesterol-Ester (18:1, Delta 11) (No1) (XOLEST181CEHNo1)
   H2O [lysosome] + 1-Vaccenoyl-Cholesterol, Cholesterol-Ester (18:1, Delta 11) [lysosome] + 6.70216e-07 prot_P38571 [extracellular] => cholesterol [lysosome] + cis-vaccenic acid [lysosome] + H+ [lysosome]
   Genes: LIPA

82. Hydrolysis of 1-Timnodnoyl-Cholesterol, Cholesterol-Ester (20:5, Delta 5, 8, 11, 14, 17) (No1) (XOLEST205CEHNo1)
   H2O [lysosome] + 1-Timnodnoyl-Cholesterol, Cholesterol-Ester (20:5, Delta 5,8,11,14,17) [lysosome] + 6.70216e-07 prot_P38571 [extracellular] => cholesterol [lysosome] + EPA [lysosome] + H+ [lysosome]
   Genes: LIPA

83. Hydrolysis of Cholesteryl Arachidonate, Cholesterol-Ester (20:4, Delta 5, 8, 11, 14) (No1) (XOLEST204CEHNo1)
   H2O [lysosome] + Cholesteryl Arachidonate, Cholesterol-Ester (20:4, Delta 5,8,11,14) [lysosome] + 6.70216e-07 prot_P38571 [extracellular] => arachidonate [lysosome] + cholesterol [lysosome] + H+ [lysosome]
   Genes: LIPA

84. Hydrolysis of Cholesteryl Docosahexanoate, Cholesterol-Ester (22:6, Delta 4, 7, 10, 13, 16, 19) (No1) (XOLEST226CEHNo1)
   H2O [lysosome] + Cholesteryl Docosahexanoate, Cholesterol-Ester (22:6, Delta 4,7,10,13,16,19) [lysosome] + 6.70216e-07 prot_P38571 [extracellular] => cholesterol [lysosome] + DHA [lysosome] + H+ [lysosome]
   Genes: LIPA

85. Isopentenyl-Diphosphate D-Isomerase (reversible) (arm) (arm_IPDDIx_REV)
   dimethylallyl-PP => pmet_IPDDIx_REV  (peroxisome)
   Genes: IDI1 or IDI2

86. C-14 Sterol Reductase (No1) (C14STRrNo1)
   H+ [endoplasmic reticulum] + NADPH [endoplasmic reticulum] + 4,4-dimethyl-5alpha-cholesta-8,14,24-trien-3beta-ol [endoplasmic reticulum] + 0.00429 prot_O76062 [extracellular] => NADP+ [endoplasmic reticulum] + 14-demethyllanosterol [endoplasmic reticulum]
   Genes: TM7SF2

87. C-4 Sterol Methyl Oxidase (4, 4-Dimethylzymosterol) (No1) (C4STMO1rNo1)
   3 H+ [endoplasmic reticulum] + 3 NADPH [endoplasmic reticulum] + 3 O2 [endoplasmic reticulum] + 14-demethyllanosterol [endoplasmic reticulum] + 3.53107e-05 prot_Q15800 [extracellular] => 4 H2O [endoplasmic reticulum] + 3 NADP+ [endoplasmic reticulum] + 4alpha-carboxy-4beta-methyl-5alpha-cholesta-8,24-dien-3beta-ol [endoplasmic reticulum]
   Genes: MSMO1

88. C-3 Sterol Dehydrogenase (4-Methylzymosterol) (No1) (C3STDH1PrNo1)
   NADP+ [endoplasmic reticulum] + 4alpha-carboxy-4beta-methyl-5alpha-cholesta-8,24-dien-3beta-ol [endoplasmic reticulum] + 1.10668e-06 prot_Q15738 [extracellular] => CO2 [endoplasmic reticulum] + H+ [endoplasmic reticulum] + NADPH [endoplasmic reticulum] + 3-keto-4-methylzymosterol [endoplasmic reticulum]
   Genes: NSDHL

89. C-4 Methyl Sterol Oxidase (No1) (C4STMO2PrNo1)
   NADP+ [endoplasmic reticulum] + O2 [endoplasmic reticulum] + 3-keto-4-methylzymosterol [endoplasmic reticulum] + 1.10668e-06 prot_Q15738 [extracellular] => CO2 [endoplasmic reticulum] + H+ [endoplasmic reticulum] + NADPH [endoplasmic reticulum] + Zymosterol Intermediate 2 [endoplasmic reticulum]
   Genes: NSDHL

90. C-3 Sterol Keto Reductase (Zymosterol) (No1) (C3STKR2rNo1)
   H+ [endoplasmic reticulum] + NADPH [endoplasmic reticulum] + Zymosterol Intermediate 2 [endoplasmic reticulum] + 1.41723e-06 prot_P51659 [extracellular] => NADP+ [endoplasmic reticulum] + zymosterol [endoplasmic reticulum]
   Genes: HSD17B4

91. 24-Dehydrocholesterol Reductase [Precursor] (No1) (DHCR241rNo1)
   FADH2 [endoplasmic reticulum] + zymosterol [endoplasmic reticulum] + 2.93015e-06 prot_Q15392 [extracellular] => FAD [endoplasmic reticulum] + cholestenol [endoplasmic reticulum]
   Genes: DHCR24

92. 3-Beta-Hydroxysteroid-Delta (8), Delta (7)-Isomerase (No1) (EBP2rNo1)
   cholestenol [endoplasmic reticulum] + 0.000656685 prot_Q15125 [extracellular] => lathosterol [endoplasmic reticulum]
   Genes: EBP

93. Lathosterol Oxidase (arm) (arm_LSTO2r)
   H+ + NADPH + O2 + lathosterol => pmet_LSTO2r  (endoplasmic reticulum)
   Genes: SC5D or CYP7A1

94. Lanosterol D24-Reductase (No1) (r0783No1)
   NADP+ [endoplasmic reticulum] + lathosterol [endoplasmic reticulum] + 2.93015e-06 prot_Q15392 [extracellular] => H+ [endoplasmic reticulum] + NADPH [endoplasmic reticulum] + 5alpha-cholesta-7,24-dien-3beta-ol [endoplasmic reticulum]
   Genes: DHCR24

95. 24-Dehydrocholesterol Reductase [Precursor] (arm) (arm_DHCR242r)
   FADH2 + 5alpha-cholesta-7,24-dien-3beta-ol => pmet_DHCR242r  (endoplasmic reticulum)
   Genes: DHCR24 or CYP7A1

96. Lathosterol Oxidase (No1) (LSTO1rNo1)
   H+ [endoplasmic reticulum] + NADPH [endoplasmic reticulum] + O2 [endoplasmic reticulum] + 5alpha-cholesta-7,24-dien-3beta-ol [endoplasmic reticulum] + 0.000793651 prot_O75845 [extracellular] => 2 H2O [endoplasmic reticulum] + NADP+ [endoplasmic reticulum] + 7-dehydrodesmosterol [endoplasmic reticulum]
   Genes: SC5D

97. 7-Dehydrocholesterol Reductase (No1) (DHCR71rNo1)
   H+ [endoplasmic reticulum] + NADPH [endoplasmic reticulum] + 7-dehydrodesmosterol [endoplasmic reticulum] + 0.505472 prot_Q9UBM7 [extracellular] => NADP+ [endoplasmic reticulum] + desmosterol [endoplasmic reticulum]
   Genes: DHCR7

98. 24-Dehydrocholesterol Reductase [Precursor] (No1) (DHCR243rNo1)
   FADH2 [endoplasmic reticulum] + desmosterol [endoplasmic reticulum] + 2.93015e-06 prot_Q15392 [extracellular] => cholesterol [endoplasmic reticulum] + FAD [endoplasmic reticulum]
   Genes: DHCR24

99. Lanosterol D24-Reductase (reversible) (No1) (r0783_REVNo1)
   H+ [endoplasmic reticulum] + NADPH [endoplasmic reticulum] + 5alpha-cholesta-7,24-dien-3beta-ol [endoplasmic reticulum] + 0.00162443 prot_Q15392 [extracellular] => NADP+ [endoplasmic reticulum] + lathosterol [endoplasmic reticulum]
   Genes: DHCR24

100. 5Alpha-Cholest-7-En-3Beta-Ol Delta7-Delta8-Isomerase (No1) (r1381No1)
   lathosterol [endoplasmic reticulum] + 0.000656685 prot_Q15125 [extracellular] => cholestenol [endoplasmic reticulum]
   Genes: EBP

101. Delta24-Sterol Reductase (reversible) (No1) (r1380_REVNo1)
   NADP+ [endoplasmic reticulum] + cholestenol [endoplasmic reticulum] + 2.93015e-06 prot_Q15392 [extracellular] => H+ [endoplasmic reticulum] + NADPH [endoplasmic reticulum] + zymosterol [endoplasmic reticulum]
   Genes: DHCR24

102. 3-Beta-Hydroxysteroid-Delta (8), Delta (7)-Isomerase (No1) (EBP1rNo1)
   zymosterol [endoplasmic reticulum] + 0.000656685 prot_Q15125 [extracellular] => 5alpha-cholesta-7,24-dien-3beta-ol [endoplasmic reticulum]
   Genes: EBP

103. Delta24-Sterol Reductase (No1) (r1380No1)
   H+ [endoplasmic reticulum] + NADPH [endoplasmic reticulum] + zymosterol [endoplasmic reticulum] + 0.00162443 prot_Q15392 [extracellular] => NADP+ [endoplasmic reticulum] + cholestenol [endoplasmic reticulum]
   Genes: DHCR24

104. 5Alpha-Cholest-7-En-3Beta-Ol Delta7-Delta8-Isomerase (reversible) (No1) (r1381_REVNo1)
   cholestenol [endoplasmic reticulum] + 0.000656685 prot_Q15125 [extracellular] => lathosterol [endoplasmic reticulum]
   Genes: EBP

105. C-4 Methyl Sterol Oxidase (arm) (arm_C4STMO2r)
   NAD+ + O2 + 3-keto-4-methylzymosterol => pmet_C4STMO2r  (endoplasmic reticulum)
   Genes: MSMO1 or NSDHL

106. C-3 Sterol Dehydrogenase (4-Methylzymosterol) (No1) (C3STDH1rNo1)
   NAD+ [endoplasmic reticulum] + 4alpha-carboxy-4beta-methyl-5alpha-cholesta-8,24-dien-3beta-ol [endoplasmic reticulum] + 1.52877e-07 prot_Q15738 [extracellular] => CO2 [endoplasmic reticulum] + H+ [endoplasmic reticulum] + NADH [endoplasmic reticulum] + 3-keto-4-methylzymosterol [endoplasmic reticulum]
   Genes: NSDHL

107. 4, 4-Dimethyl-5A-Cholesta-8, 24-Dien-3B-Ol:NADP+ D14-Oxidoreductase (No1) (r0780No1)
   NADP+ [endoplasmic reticulum] + 14-demethyllanosterol [endoplasmic reticulum] + 0.00429 prot_O76062 [extracellular] => H+ [endoplasmic reticulum] + NADPH [endoplasmic reticulum] + 4,4-dimethyl-5alpha-cholesta-8,14,24-trien-3beta-ol [endoplasmic reticulum]
   Genes: TM7SF2

108. 4, 4-Dimethyl-5A-Cholesta-8, 24-Dien-3B-Ol:NADP+ D14-Oxidoreductase (reversible) (No1) (r0780_REVNo1)
   H+ [endoplasmic reticulum] + NADPH [endoplasmic reticulum] + 4,4-dimethyl-5alpha-cholesta-8,14,24-trien-3beta-ol [endoplasmic reticulum] + 0.00429 prot_O76062 [extracellular] => NADP+ [endoplasmic reticulum] + 14-demethyllanosterol [endoplasmic reticulum]
   Genes: TM7SF2

109. Lanosterol, NADPH:Oxygen Oxidoreductase (14-Methyl Cleaving) (reversible) (No1) (r0781_REVNo1)
   formate [endoplasmic reticulum] + 4 H2O [endoplasmic reticulum] + 3 NADP+ [endoplasmic reticulum] + 4,4-dimethyl-5alpha-cholesta-8,14,24-trien-3beta-ol [endoplasmic reticulum] + 0.0440917 prot_Q16850 [extracellular] => 2 H+ [endoplasmic reticulum] + 3 NADPH [endoplasmic reticulum] + 3 O2 [endoplasmic reticulum] + lanosterol [endoplasmic reticulum]
   Genes: CYP51A1

110. Lanosterol, NADPH:Oxygen Oxidoreductase (14-Methyl Cleaving) (No1) (r0781No1)
   2 H+ [endoplasmic reticulum] + 3 NADPH [endoplasmic reticulum] + 3 O2 [endoplasmic reticulum] + lanosterol [endoplasmic reticulum] + 0.0440917 prot_Q16850 [extracellular] => formate [endoplasmic reticulum] + 4 H2O [endoplasmic reticulum] + 3 NADP+ [endoplasmic reticulum] + 4,4-dimethyl-5alpha-cholesta-8,14,24-trien-3beta-ol [endoplasmic reticulum]
   Genes: CYP51A1

111. Lanosterol Synthase (No1) (LNSTLSrNo1)
   squalene 2,3-oxide [endoplasmic reticulum] + 6.8144e-05 prot_P48449 [extracellular] => lanosterol [endoplasmic reticulum]
   Genes: LSS

112. Squalene Epoxidase, Endoplasmic Reticular (NADP) (No1) (SQLErNo1)
   H+ [endoplasmic reticulum] + NADPH [endoplasmic reticulum] + O2 [endoplasmic reticulum] + squalene [endoplasmic reticulum] + 0.0151791 prot_Q14534 [extracellular] => H2O [endoplasmic reticulum] + NADP+ [endoplasmic reticulum] + squalene 2,3-oxide [endoplasmic reticulum]
   Genes: SQLE

113. Squalene Synthase (No1) (SQLSrNo1)
   H+ [endoplasmic reticulum] + NADPH [endoplasmic reticulum] + 2 farnesyl-PP [endoplasmic reticulum] + 0.000581125 prot_P37268 [extracellular] => NADP+ [endoplasmic reticulum] + 2 PPi [endoplasmic reticulum] + squalene [endoplasmic reticulum]
   Genes: FDFT1

114. Presqualene Diphosphate:Farnesyl-Diphosphate Farnesyltransferase (reversible) (No1) (r0575_REVNo1)
   NADP+ [endoplasmic reticulum] + PPi [endoplasmic reticulum] + squalene [endoplasmic reticulum] + 8.41751e-05 prot_P37268 [extracellular] => H+ [endoplasmic reticulum] + NADPH [endoplasmic reticulum] + presqualene-PP [endoplasmic reticulum]
   Genes: FDFT1

115. Presqualene Diphosphate:Farnesyl-Diphosphate Farnesyltransferase (No1) (r0575No1)
   H+ [endoplasmic reticulum] + NADPH [endoplasmic reticulum] + presqualene-PP [endoplasmic reticulum] + 0.000581125 prot_P37268 [extracellular] => NADP+ [endoplasmic reticulum] + PPi [endoplasmic reticulum] + squalene [endoplasmic reticulum]
   Genes: FDFT1

116. Farnesyl-Diphosphate:Farnesyl-Diphosphate Farnesyltransferase (reversible) (No1) (r0170_REVNo1)
   PPi [endoplasmic reticulum] + presqualene-PP [endoplasmic reticulum] + 8.41751e-05 prot_P37268 [extracellular] => 2 farnesyl-PP [endoplasmic reticulum]
   Genes: FDFT1

117. Farnesyl-Diphosphate:Farnesyl-Diphosphate Farnesyltransferase (No1) (r0170No1)
   2 farnesyl-PP [endoplasmic reticulum] + 8.41751e-05 prot_P37268 [extracellular] => PPi [endoplasmic reticulum] + presqualene-PP [endoplasmic reticulum]
   Genes: FDFT1

118. Delta14-Sterol Reductase (No1) (RE3134CNo1)
   H+ [cytosol] + NADPH [cytosol] + 4,4-Dimethylcholesta-8(9),14-Dien-3Beta-Ol [cytosol] + 0.00429 prot_O76062 [extracellular] => 4,4-dimethyl-5alpha-cholesta-8-en-3-beta-ol [cytosol] + NADP+ [cytosol]
   Genes: TM7SF2

119. Delta14-Sterol Reductase (reversible) (No1) (RE3134C_REVNo1)
   4,4-dimethyl-5alpha-cholesta-8-en-3-beta-ol [cytosol] + NADP+ [cytosol] + 0.00429 prot_O76062 [extracellular] => H+ [cytosol] + NADPH [cytosol] + 4,4-Dimethylcholesta-8(9),14-Dien-3Beta-Ol [cytosol]
   Genes: TM7SF2